One subsystem of Lactobacillus kunkeei strain Fhon2 (Tjmoutinho/Lactobacillus), a genome-scale metabolic model of Apilactobacillus kunkeei: 3 reactions and 4 genes.
The model file names no subsystems; reactions are grouped by the subsystem or pathway that their identifiers have in BiGG, VMH, KEGG or MetaCyc, so a group may be only a fragment of its pathway.

1. 1D-myo-Inositol 3-phosphate phosphohydrolase, EC 3.1.3.25
   H2O + Inositol 3-phosphate → Phosphate + L-Inositol  (cytosol)
   Genes: 148814_._7_._peg_._927

2. ATP:streptomycin 6-phosphotransferase, EC 2.7.1.72
   ATP + Streptomycin ⇌ ADP + Streptomycin 6-phosphate  (cytosol)
   Genes: 148814_._7_._peg_._1069 or 148814_._7_._peg_._563

3. ATP:D-glucose 6-phosphotransferase, EC 2.7.1.1, 2.7.1.2
   ATP + D-Glucose ⇌ ADP + H+ + D-glucose-6-phosphate  (cytosol)
   Genes: 148814_._7_._peg_._710

Subsystem: Streptomycin biosynthesis